KBase model GCF_001421015.1: Porphyrin and chlorophyll metabolism
Organism: Paenibacillus bovis
26 reactions and 24 genes.
The model file names no subsystems; reactions are grouped by the subsystem or pathway that their identifiers have in BiGG, VMH, KEGG or MetaCyc, so a group may be only a fragment of its pathway.

- 4 H+ + UroporphyrinogenI <=> 4 CO2 + CoproporphyrinogenI in the cytosol. Uroporphyrinogen I carboxy-lyase (EC 4.1.1.37), encoded by AR543_RS10260.
- 2 5-Aminolevulinate => 2 H2O + H+ + Porphobilinogen in the cytosol. 5-aminolevulinate hydro-lyase (adding 5-aminolevulinate and cyclizing; porphobilinogen-forming) (EC 4.2.1.24), encoded by AR543_RS19980.
- H2O + 4 Porphobilinogen => 4 NH3 + Hydroxymethylbilane in the cytosol. porphobilinogen:(4-[2-carboxyethyl]-3-[carboxymethyl]pyrrol-2-yl)methyltransferase (hydrolysing) (EC 2.5.1.61, 4.3.1.8), encoded by AR543_RS19990.
- Hydroxymethylbilane <=> H2O + UroporphyrinogenIII in the cytosol. Hydroxymethylbilane hydro-lyase(cyclizing) (EC 4.2.1.75), encoded by AR543_RS19985 and AR543_RS13945 and AR543_RS13065.
- 4 H+ + UroporphyrinogenIII <=> 4 CO2 + CoproporphyrinogenIII in the cytosol. Uroporphyrinogen-III carboxy-lyase (EC 4.1.1.37), encoded by AR543_RS10260.
- O2 + 2 H+ + CoproporphyrinogenIII <=> 2 H2O + 2 CO2 + ProtoporphyrinogenIX in the cytosol. Coproporphyrinogen:oxygen oxidoreductase(decarboxylating) (EC 1.3.3.3), encoded by AR543_RS18225.
- 3 O2 + 2 ProtoporphyrinogenIX <=> 6 H2O + 2 Protoporphyrin in the cytosol. Protoporphyrinogen-IX:oxygen oxidoreductase (EC 1.3.3.4), encoded by AR543_RS14595 and AR543_RS10270.
- Protoporphyrin + Fe2+ <=> Heme + 2 H+ in the cytosol. protoheme ferro-lyase (protoporphyrin-forming) (EC 4.99.1.1), encoded by AR543_RS10265.
- H2O + Heme + Farnesyldiphosphate <=> PPi + H+ + hemeO in the cytosol. protoheme IX farnesyltransferase (EC 2.5.1.-), encoded by AR543_RS14515.
- H+ + L-Threonine phosphate => CO2 + (R)-1-Aminopropan-2-yl phosphate in the cytosol. L-threonine-O-3-phosphate carboxy-lyase (EC 4.1.1.81), encoded by AR543_RS08715.
- ATP + (R)-1-Aminopropan-2-yl phosphate + Adenosylcobyric acid <=> ADP + Phosphate + H+ + Adenosyl cobinamide phosphate in the cytosol. adenosylcobyric acid:(R)-1-aminopropan-2-yl phosphate ligase (EC 6.3.1.10), encoded by AR543_RS08720.
- ATP + Adenosyl cobinamide <=> ADP + H+ + Adenosyl cobinamide phosphate in the cytosol. Adenosyl cobinamide kinase (EC 2.7.1.156), encoded by AR543_RS08750.
- GTP + Adenosyl cobinamide phosphate <=> PPi + H+ + Adenosylcobinamide-GDP in the cytosol. Adenosyl cobinamide phosphate guanyltransferase (EC 2.7.7.62), encoded by AR543_RS08750.
- alpha-Ribazole + Adenosylcobinamide-GDP <=> H+ + GMP + Calomide in the cytosol. Adenosylcobalamin 5'-phosphate synthase (EC 2.7.8.26), encoded by AR543_RS08755.
- GTP + Adenosyl cobinamide <=> GDP + H+ + Adenosyl cobinamide phosphate in the cytosol. rxn04413 (EC 2.7.1.156), encoded by AR543_RS08750.
- 5-Aminolevulinate <=> L-Glutamate1-semialdehyde in the cytosol. (S)-4-Amino-5-oxopentanoate 4,5-aminomutase (EC 5.4.3.8), encoded by AR543_RS19975 and AR543_RS05605.
- NADPH + H+ + L-Glutamyl-tRNA-Glu <=> NADP + L-Glutamate1-semialdehyde + tRNA-Glu in the cytosol. L-glutamate-semialdehyde: NADP+ oxidoreductase(L-glutamyl-tRNA(Glu)-forming) (EC 1.2.1.70), encoded by AR543_RS20005.
- ATP + L-Glutamate + tRNA-Glu => PPi + AMP + H+ + L-Glutamyl-tRNA-Glu in the cytosol. L-Glutamate:tRNA(Glu) ligase (AMP-forming) (EC 6.1.1.17, 6.1.1.24), encoded by AR543_RS22050.
- 4 H2O + 4 ATP + 4 L-Glutamine + Adenosyl cobyrinate diamide <=> 4 ADP + 4 Phosphate + 4 L-Glutamate + 4 H+ + Adenosylcobyric acid in the cytosol. adenosylcobyric acid synthase (glutamine-hydrolysing) (EC 6.3.5.10), encoded by AR543_RS08760.
- ATP + 1-Aminopropan-2-ol + Adenosylcobyric acid <=> ADP + Phosphate + H+ + Adenosyl cobinamide in the cytosol. adenosylcobyric acid:(R)-1-aminopropan-2-ol ligase (ADP-forming) (EC 6.3.1.10), encoded by AR543_RS08720.
- O2 + 4 H+ + 4 Fe2+ <=> 2 H2O + 4 fe3 in the cytosol. Fe(II):oxygen oxidoreductase (EC 1.16.3.1), encoded by AR543_RS00520 and AR543_RS09690.
- Nicotinate ribonucleotide + Dimethylbenzimidazole <=> H+ + Niacin + alpha-Ribazole 5'-phosphate in the cytosol. Nicotinate-nucleotide:dimethylbenzimidazole phospho-D-ribosyltransferase (EC 2.4.2.21), encoded by AR543_RS08745.
- H2O + alpha-Ribazole 5'-phosphate => Phosphate + alpha-Ribazole in the cytosol. alpha-ribazole 5-phosphate phosphatase (EC 3.1.3.73), encoded by AR543_RS08725.
- NAD + Precorrin 2 => NADH + 2 H+ + Sirohydrochlorin in the cytosol. S-Adenosyl-L-methionine:uroporphyrin-III C-methyltransferase (EC 1.3.1.76), no gene assigned.
- Sirohydrochlorin + Fe2+ => 2 H+ + Siroheme in the cytosol. S-Adenosyl-L-methionine:uroporphyrin-III C-methyltransferase (EC 4.99.1.4), no gene assigned.
- ATP + H+ + Cobinamide => Triphosphate + Adenosyl cobinamide in the cytosol. ATP:cobinamide Cobeta-adenosyltransferase (EC 2.5.1.17), no gene assigned.